One subsystem of GCA_025148125.1 (dienerlab/2026_strain_course), a genome-scale metabolic model of an organism or community that the file does not name: 3 reactions and 2 genes.

1. dTTP:alpha-D-glucose-1-phosphate thymidylyltransferase, EC 2.7.7.24
   Glucose-1-phosphate + TTP <-> PPi + dTDPglucose  (cytosol)
   Genes: CP102267_1_1252
   KEGG R02328; MetaNetX MNXR99846

2. dTDPglucose 4,6-hydro-lyase, EC 4.2.1.46
   dTDPglucose -> H2O + dTDP-4-oxo-6-deoxy-D-glucose  (cytosol)
   Genes: CP102267_1_1251
   KEGG R06513; MetaNetX MNXR104761

3. dTDP-4-amino-4,6-dideoxy-D-galactose:2-oxoglutarate aminotransferase, EC 2.6.1.59
   2-Oxoglutarate + dTDP-4-amino-4,6-dideoxy-D-galactose <-> L-Glutamate + dTDP-4-oxo-6-deoxy-D-glucose  (cytosol)
   KEGG R04438; MetaNetX MNXR104758

Genes: CP102267_1_1252, CP102267_1_1251

Subsystem: dTDP-D-desosamine biosynthesis